Pathway: Two-component system - Wolbachia endosymbiont of Carposina sasakii
KEGG pathway wec02020
Organism: Wolbachia endosymbiont of Carposina sasakii (Prokaryotes > Bacteria > Alphaproteobacteria > Wolbachia)
Projected from a reference pathway through KEGG orthologs, so not all of it need apply to this organism.
Class: Environmental Information Processing > Signal transduction

Two-component signal transduction systems enable bacteria to sense, respond, and adapt to changes in their environment or in their intracellular state. Each two-component system consists of a sensor protein-histidine kinase (HK) and a response regulator (RR). In the prototypical two-component pathway, the sensor HK phosphorylates its own conserved His residue in response to a signal(s) in the environment. Subsequently, the phosphoryl group of HK is transferred onto a specific Asp residue on the RR. The activated RR can then effect changes in cellular physiology, often by regulating gene expression. Two-component pathways thus often enable cells to sense and respond to stimuli by inducing changes in transcription.

Interactions and regulation (reference wiring, genes placed by orthology):
* Key: -> activation, -| inhibition, => induced expression, =| repressed expression, --- binding, -+- dissociation, ..> indirect effect, -/- lost interaction, ... state change.
* wCauA_03125 [pleC] -> wCauA_03325 [pleD] (phosphorylation)
* wCauA_03325 [pleD] is linked to 3',5'-Cyclic diGMP (relation type not given)

Genes:
* wCauA_04365: phosphate ABC transporter substrate-binding protein [K02040]
* wCauA_06305: DegQ family serine endoprotease [K04771; EC 3.4.21.107]
* wCauA_05770: heme
* dnaA (wCauA_02935): chromosomal replication initiator protein DnaA [K02313]
* wCauA_02940: glutamine synthetase [K01915; EC 6.3.1.2]
* wCauA_03125: two-component sensor histidine kinase [K07716; EC 2.7.13.3]
* wCauA_03325: PleD family two-component system response regulator [K02488; EC 2.7.7.65]
* petA (wCauA_00905): ubiquinol-cytochrome c reductase iron-sulfur subunit [K00411; EC 7.1.1.8]
* wCauA_06970: cytochrome b/b6 [K00412]
* wCauA_06975: cytochrome c1 [K00413]
* wCauA_04485: cytochrome c family protein [K08738]
* wCauA_04785: cytochrome ubiquinol oxidase subunit I [K00425; EC 7.1.1.7]
* cydB (wCauA_04780): cytochrome d ubiquinol oxidase subunit II [K00426; EC 7.1.1.7]
* wCauA_02340: hypothetical protein [K12340]
